Citrate cycle (TCA cycle) in Flavobacterium columnare ATCC 49512
Subsystem of KBase model GCF_000240075.2, a genome-scale metabolic model of Flavobacterium columnare ATCC 49512. It holds 12 reactions and 9 genes.
The model file names no subsystems; reactions are grouped by the subsystem or pathway that their identifiers have in BiGG, VMH, KEGG or MetaCyc, so a group may be only a fragment of its pathway.

reaction | equation | compartment | EC | gene rule | PMID
(S)-malate:NAD+ oxidoreductase | NAD + L-Malate <-> NADH + Oxaloacetate + H+ | cytosol | 1.1.1.299, 1.1.1.37 | FCOL_RS07005 | -
acetyl-CoA:oxaloacetate C-acetyltransferase (thioester-hydrolysing) | H2O + Acetyl-CoA + Oxaloacetate -> CoA + H+ + Citrate | cytosol | 2.3.3.1, 2.3.3.16, 2.3.3.3 | FCOL_RS03735 | -
citrate hydro-lyase (cis-aconitate-forming) | Citrate <-> H2O + cis-Aconitate | cytosol | 4.2.1.3, 4.2.1.4 | FCOL_RS04810 | -
isocitrate hydro-lyase (cis-aconitate-forming) | Isocitrate <-> H2O + cis-Aconitate | cytosol | 4.2.1.3 | FCOL_RS04810 | -
Succinate:CoA ligase (ADP-forming) | ATP + CoA + Succinate <-> ADP + Phosphate + Succinyl-CoA | cytosol | 6.2.1.5 | FCOL_RS00990 and FCOL_RS00270 | -
succinyl-CoA:enzyme N6-(dihydrolipoyl)lysine S-succinyltransferase | Succinyl-CoA + Dihydrolipoamide <-> CoA + S-Succinyldihydrolipoamide | cytosol | 2.3.1.61 | FCOL_RS09880 | -
3-Carboxy-1-hydroxypropyl-ThPP:lipoamde | Lipoamide + 3-Carboxy-1-hydroxypropyl-ThPP <-> TPP + S-Succinyldihydrolipoamide | cytosol | 1.2.4.2 | FCOL_RS09885 | -
2-Oxoglutarate:Thiamin diphosphate 2-oxidoreductase(decarboxylating | 2-Oxoglutarate + TPP + H+ -> CO2 + 3-Carboxy-1-hydroxypropyl-ThPP | cytosol | 1.2.4.2 | FCOL_RS09885 | -
(S)-malate hydro-lyase (fumarate-forming) | L-Malate <-> H2O + Fumarate | cytosol | 4.2.1.2 | FCOL_RS08550 | -
Isocitrate:NADP+ oxidoreductase (decarboxylating) | NADP + Isocitrate <-> NADPH + H+ + Oxalosuccinate | cytosol | 1.1.1.42 | FCOL_RS12780 | -
oxalosuccinate carboxy-lyase (2-oxoglutarate-forming) | H+ + Oxalosuccinate -> CO2 + 2-Oxoglutarate | cytosol | 1.1.1.42, 4.1.1.- | FCOL_RS12780 | -
Pyruvate:carbon-dioxide ligase (ADP-forming) | ATP + Pyruvate + H2CO3 -> ADP + Phosphate + Oxaloacetate + H+ | cytosol | 6.4.1.1 | - | -

Genes: FCOL_RS12780, FCOL_RS09885, FCOL_RS09880, FCOL_RS07005, FCOL_RS00990, FCOL_RS00270, FCOL_RS08550, FCOL_RS04810, FCOL_RS03735